A KEGG organism pathway
Organism: Chlamydia psittaci VS225 (Prokaryotes > Bacteria > Chlamydiota > Chlamydia)
The steps and any description are KEGG's general ones. This genome's genes are matched to them by orthology.

## Reactions
- L-Arginine => Agmatine. L-Arginine <=> Agmatine + CO2 (R00566, EC 4.1.1.19). Catalysed by arginine decarboxylase: aaxB (B600_0835).
- L-erythro-4-Hydroxyglutamate => (4R)-4-Hydroxy-2-oxoglutarate. L-erythro-4-Hydroxyglutamate + 2-Oxoglutarate <=> (4R)-4-Hydroxy-2-oxoglutarate + L-Glutamate (R05052, EC 2.6.1.1). Catalysed by aspartate aminotransferase: B600_0006.

This pathway is Arginine and proline metabolism - Chlamydia psittaci VS225.
KEGG pathway cpsv00330
Class: Metabolism > Amino acid metabolism
